One subsystem of Path2Models BMID000000140864, a genome-scale metabolic model of Methylobacterium populi (strain ATCC BAA-705 / NCIMB 13946 / BJ001): 19 reactions and 23 genes.
The model assigns no subsystems; reactions are grouped by the KEGG pathway of their KEGG reaction, so a group may be only a fragment of its pathway. Arrows are two-way because the pipeline did not curate directions.

- D-fructofuranose 1,6-bisphosphate(4-) <=> D-glyceraldehyde 3-phosphate + glycerone phosphate in the intracellular. D-fructose-1,6-bisphosphate D-glyceraldehyde-3-phosphate-lyase (glycerone-phosphate-forming) (EC 4.1.2.13), encoded by fba [Mpop_2325] or MetaCyc_GHMI_2372_MONOMER.
- glycerone phosphate <=> D-glyceraldehyde 3-phosphate in the intracellular. D-glyceraldehyde-3-phosphate aldose-ketose-isomerase (EC 5.3.1.1), encoded by tpiA [Mpop_5206] or MetaCyc_GHMI_5277_MONOMER.
- D-glyceraldehyde + glycerone phosphate <=> D-fructofuranose 1-phosphate(2-) in the intracellular. D-Fructose 1-phosphate D-glyceraldehyde-3-phosphate-lyase (EC 4.1.2.13), encoded by fba [Mpop_2325] or MetaCyc_GHMI_2372_MONOMER.
- 2 H(+) + Protein histidine + D-fructofuranose 1-phosphate(2-) <=> beta-D-fructofuranose + Protein N(pi)-phospho-L-histidine in the intracellular. Protein-N(pai)-phosphohistidine:sugar N(pai)-phosphotransferase (EC 2.7.1.69), encoded by ptsP [Mpop_1187] or MPOP_RS05950 [Mpop_1189].
- 2 H(+) + D-mannopyranose 6-phosphate(2-) + Protein histidine <=> D-mannopyranose + Protein N(pi)-phospho-L-histidine in the intracellular. Protein-N(pai)-phosphohistidine:sugar N(pai)-phosphotransferase (EC 2.7.1.69), encoded by MPOP_RS05885 [Mpop_1176].
- H(+) + D-mannopyranose 6-phosphate(2-) + ADP <=> D-mannopyranose + ATP in the intracellular. ATP:D-mannose 6-phosphotransferase (EC 2.7.1.1, 2.7.1.7), encoded by MPOP_RS05885 [Mpop_1176].
- H(+) + ADP + beta-D-fructofuranose 6-phosphate(2-) <=> beta-D-fructofuranose + ATP in the intracellular. ATP:D-fructose 6-phosphotransferase (EC 2.7.1.1, 2.7.1.4), encoded by MPOP_RS11375 [Mpop_2278].
- H(+) + ADP + D-fructofuranose 1-phosphate(2-) <=> beta-D-fructofuranose + ATP in the intracellular. ATP:D-fructose 1-phosphotransferase (EC 2.7.1.3), encoded by ptsP [Mpop_1187] or MPOP_RS05950 [Mpop_1189].
- H(+) + D-fructofuranose 1,6-bisphosphate(4-) + ADP <=> ATP + D-fructofuranose 1-phosphate(2-) in the intracellular. ATP:D-fructose-1-phosphate 6-phosphotransferase (EC 2.7.1.56), encoded by pfkB [Mpop_1188] or MetaCyc_GHMI_1216_MONOMER.
- (S)-lactaldehyde + glycerone phosphate <=> L-fuculose 1-phosphate(2-) in the intracellular. L-Fuculose-1-phosphate lactaldehyde-lyase (EC 4.1.2.17), encoded by MPOP_RS26265 [Mpop_5314] or MetaCyc_GHMI_5387_MONOMER.
- H2O + D-fructofuranose 1,6-bisphosphate(4-) <=> beta-D-fructofuranose 6-phosphate(2-) + phosphate in the intracellular. D-Fructose-1,6-bisphosphate 1-phosphohydrolase (EC 3.1.3.11), encoded by MPOP_RS04595 [Mpop_0919] or glpX [Mpop_1921] or MetaCyc_GHMI_939_MONOMER or MetaCyc_GHMI_1965_MONOMER.
- beta-D-fructofuranose 6-phosphate(2-) <=> D-mannopyranose 6-phosphate(2-) in the intracellular. D-mannose-6-phosphate aldose-ketose-isomerase (EC 5.3.1.8), encoded by MPOP_RS17650 [Mpop_3550] or MPOP_RS26375 [Mpop_5336].
- alpha-D-mannose 1-phosphate(2-) <=> D-mannopyranose 6-phosphate(2-) in the intracellular. D-mannose 6-phosphate 1,6-phosphomutase (EC 5.4.2.8), encoded by MPOP_RS22765 [Mpop_4607].
- H(+) + D-fructofuranose 1,6-bisphosphate(4-) + ADP <=> ATP + beta-D-fructofuranose 6-phosphate(2-) in the intracellular. ATP:D-fructose-6-phosphate 1-phosphotransferase (EC 2.7.1.11), encoded by MPOP_RS04595 [Mpop_0919] or glpX [Mpop_1921].
- H(+) + D-fructofuranose 1,6-bisphosphate(4-) + phosphate <=> diphosphate(3-) + beta-D-fructofuranose 6-phosphate(2-) in the intracellular. diphosphate:D-fructose-6-phosphate 1-phosphotransferase (EC 2.7.1.90), encoded by MPOP_RS04595 [Mpop_0919] or glpX [Mpop_1921].
- H(+) + GTP + alpha-D-mannose 1-phosphate(2-) <=> diphosphate(3-) + GDP-alpha-D-mannose in the intracellular. GTP:alpha-D-mannose-1-phosphate guanylyltransferase (EC 2.7.7.13), encoded by MPOP_RS17650 [Mpop_3550] or MPOP_RS26375 [Mpop_5336].
- H(+) + GDP-alpha-D-mannose + phosphate <=> H(+) + GDP(2-) + alpha-D-mannose 1-phosphate(2-) in the intracellular. GDP:D-mannose-1-phosphate guanylyltransferase (EC 2.7.7.22), encoded by MPOP_RS17650 [Mpop_3550] or MPOP_RS26375 [Mpop_5336] or MetaCyc_GHMI_3606_MONOMER or MetaCyc_GHMI_4681_MONOMER or MetaCyc_GHMI_5409_MONOMER.
- H(+) + GDP-4-dehydro-6-deoxy-alpha-D-mannose(2-) + NADPH <=> GDP-beta-L-fucose(2-) + NADP(+) in the intracellular. GDP-L-fucose:NADP+ 4-oxidoreductase (3,5-epimerizing) (EC 1.1.1.271), encoded by fcl [Mpop_5160].
- L-rhamnofuranose <=> L-rhamnopyranose in the intracellular. R02438, no gene assigned.

Genes: fba, MetaCyc_GHMI_2372_MONOMER, tpiA, MetaCyc_GHMI_5277_MONOMER, MPOP_RS04595, glpX, MetaCyc_GHMI_939_MONOMER, MetaCyc_GHMI_1965_MONOMER, ptsP, MPOP_RS05950, MPOP_RS05885, MPOP_RS11375, MPOP_RS17650, MPOP_RS26375, MPOP_RS22765, fcl, pfkB, MetaCyc_GHMI_1216_MONOMER, MPOP_RS26265, MetaCyc_GHMI_5387_MONOMER, MetaCyc_GHMI_3606_MONOMER, MetaCyc_GHMI_4681_MONOMER, MetaCyc_GHMI_5409_MONOMER

Subsystem: Fructose and mannose metabolism